Model Exported from COBRA Toolbox (hongzhonglu/digital_cell_course): Exchange and demand reactions
Organism: Saccharomyces cerevisiae S288C
262 reactions.

Boundary reactions, extracellular, leaves the system: (1->3)-beta-D-glucan; (R)-carnitine; (R)-lactate; (R)-mevalonate; (R)-pantothenate; (R,R)-2,3-butanediol; (S)-3-methyl-2-oxopentanoate; (S)-lactate; (S)-malate; 1-(sn-glycero-3-phospho)-1D-myo-inositol; 1-acylglycerophosphocholine; 2'-deoxyadenosine; 2'-deoxyguanosine; 2'-deoxyinosine; 2'-deoxyuridine; 2-isopropylmalate; 2-methylbutanal; 2-methylbutanol; 2-methylbutyl acetate; 2-oxoglutarate; 2-phenylethanol; 3-methylbutanal; 4-aminobenzoate; 5-aminolevulinate; 5-formyltetrahydrofolic acid; 7,8-diaminononanoate; 8-amino-7-oxononanoate; 9H-xanthine; acetaldehyde; acetate; adenine; adenosine 3',5'-bismonophosphate; adenosine; allantoate; allantoin; trehalose; alpha-D-glucosamine 6-phosphate; biotin; carbon dioxide; choline; citrate; cytidine; cytosine; D-arabinose; D-fructose; D-galactose; D-galacturonate; D-glucitol; D-mannose; D-ribose; D-xylose; decanoate; deoxycytidine; dTTP; episterol; ergosterol; ethanol; ethanolamine; ethyl acetate; fecosterol; FMN; folate; formate; fumarate; gamma-aminobutyrate; glutathione disulfide; glutathione; glycerol; L-glycine; glycolaldehyde; glyoxylate; guanine; guanosine; hexadecanal; hypoxanthine; indol-3-ylacetaldehyde; inosine; isoamyl acetate; isoamylol; isobutanol; isobutyl acetate; isobutyraldehyde; L-alanine; L-arabinitol; L-arabinose; L-arginine; L-asparagine; L-aspartate; L-cysteine; L-glucitol; L-glutamate; L-glutamine; L-histidine; L-homoserine; L-isoleucine; L-leucine; L-lysine; L-methionine; L-phenylalanine; L-proline; L-serine; L-sorbose; L-threonine; L-tryptophan; L-tyrosine; L-valine; lanosterol; laurate; maltose; myo-inositol; N,N'-diformyldityrosine; nicotinate; NMN; octanoate; ornithine; oxaloacetate; palmitate; palmitoleate; pectin; phenethyl acetate; phenylacetaldehyde; putrescine; pyridoxine; pyruvate; riboflavin; S-adenosyl-L-methionine; S-methyl-L-methionine; sn-glycero-3-phosphocholine; spermidine; spermine; stearate; succinate; sucrose; sulphite; taurine; TDP; thiamine; TMP; thymidine; tryptophol; uracil; urea; uridine; xanthosine; xylitol; zymosterol; 14-demethyllanosterol; ergosta-5,7,22,24(28)-tetraen-3beta-ol; butyrate; hexanoate.
Boundary reactions, extracellular, leaves the system: oleate; myristate; raffinose; melibiose; cysteamine; methanol; Ala-Gly; 3-oxalomalate(3-); 6-O-alpha-D-glucopyranosyl-D-fructofuranose; 5-dehydro-D-gluconate; D-tagatose; turanose; D-glucose 6-phosphate; alpha-maltotriose; D-glucose 1-phosphate; methyl alpha-D-glucopyranoside; D-Glucosamine; glycerone; Ala-Gln; Ala-Leu; Gly-Gln; Ala-His; Gly-Asn; Ala-Glu; Gly-Met; Ala-Asp; Gly-Glu; Ala-Thr; Met-Ala; L-citrulline; 2-aminobutanoate; choline phosphate; glycerol 1-phosphate; 2-phospho-D-glyceric acid; GMP; 3-phospho-serine; O-phosphonatooxy-D-serine(2-); diphosphate; triphosphate; phosphoenolpyruvate; N(omega)-phospho-L-arginine; carbamoyl phosphate; O-phosphoethanolamine; cysteamine S-phosphate; guanosine 2'-monophosphate; glycerol 2-phosphate(2-); 3'-GMP; 2-phosphoglycolate; 6-phospho-D-gluconate; D-mannose 6-phosphate; 2',3'-cyclic GMP; O(4)-phospho-L-tyrosine; O-phospho-L-threonine; 3-phosphonato-D-glycerate(3-); adenosine 2'-phosphate; 3'-AMP; 2',3'-cyclic AMP; D-mannose 1-phosphate; AMP; N(alpha)-acetyl-L-methionine; L-Methionine S-oxide; 3-sulfino-L-alanine; N-acetyl-L-cysteine; L-cysteate; 2-hydroxyethane-1-sulfonate; acetoacetate; N-acetyl-L-glutamate; UMP; CMP; thymidine 5'-monophosphate; thymidine 3'-monophosphate; cytidine 2'-phosphate; uridine 2'-phosphate; 3'-UMP; 2',3'-cyclic CMP; 2',3'-cyclic UMP; ethyl hexanoate; ethyl octanoate; ethyl butanoate; hexyl acetate; ethyl decanoate; propanal; propanol; methional; methionol; (4-hydroxyphenyl)acetaldehyde; tyrosol; tyrosyl acetate; methionyl acetate; propyl acetate; ethyl propionate.
Boundary reactions, extracellular, both ways: ammonium; D-glucose; H+; iron(2+); oxygen; phosphate; potassium; sodium; sulphate; H2O; chloride; Cu2(+); Mn(2+); Zn(2+); Mg(2+); Ca(2+).
Boundary reactions, extracellular, closed by default: bicarbonate.
Boundary reactions, cytoplasm, leaves the system: biomass.
Boundary reactions, cytoplasm, closed by default: lipid backbone; lipid chain.
Boundary reactions, cytoplasm, both ways: protein_pool.